Citric acid cycle in Halococcus morrhuae DSM1307
Subsystem of AGORA 1.03 Halococcus morrhuae DSM1307, a genome-scale metabolic model of Halococcus morrhuae DSM1307. It holds 15 reactions and 19 genes.

- Citrate ⇌ Isocitrate in the cytosol. Aconitase (EC 4.2.1.3), encoded by g.224181.CDS.157 and unknown genes.
- cis-Aconitate + H2O ⇌ Isocitrate in the cytosol. aconitase (half-reaction B, Isocitrate hydro-lyase) (EC 4.2.1.3), encoded by unknown gene and g.224181.CDS.157.
- Isocitrate → glyoxylate + Succinate in the cytosol. Isocitrate lyase (EC 4.1.3.1), encoded by g.224181.CDS.2159.
- FAD + Succinate ⇌ FADH2 + Fumarate in the cytosol. succinate dehydrogenase (EC 1.3.5.1), encoded by g.224181.CDS.1925 or (unknown gene and g.224181.CDS.1805 and g.224181.CDS.1239).
- Fumarate + Menaquinol 8 → Menaquinone 8 + Succinate in the cytosol. fumarate reductase, encoded by g.224181.CDS.1239 or unknown genes and g.224181.CDS.1925 and unknown genes or (g.224181.CDS.1239 and g.224181.CDS.1805).
- Ubiquinone-8 + Succinate → Fumarate + Ubiquinol-8 in the cytosol. succinate dehydrogenase (irreversible), encoded by g.224181.CDS.1239 or unknown genes and g.224181.CDS.1925) or (g.224181.CDS.1239 and g.224181.CDS.1805).
- 2-Demethylmenaquinol 8 + Fumarate → 2-Demethylmenaquinone 8 + Succinate in the cytosol. fumarate reductase (EC 1.3.99.1), encoded by g.224181.CDS.1239 or unknown genes and g.224181.CDS.1925 and unknown gene) or (g.224181.CDS.1239 and g.224181.CDS.1805).
- ATP + CoA + Succinate ⇌ ADP + phosphate + Succinyl-CoA in the cytosol. succinyl-CoA synthetase (ADP-forming) (EC 6.2.1.5), encoded by g.224181.CDS.1914 and g.224181.CDS.1030.
- CO2 + Reduced ferredoxin + Succinyl-CoA ⇌ 2-Oxoglutarate + CoA + Oxidized ferredoxin + H+ in the cytosol. 2-oxoglutarate synthase (rev), encoded by (g.224181.CDS.2232 or g.224181.CDS.1005 or g.224181.CDS.2808) or (g.224181.CDS.1063 or g.224181.CDS.2238 or g.224181.CDS.2784).
- Fumarate + Ubiquinol-8 → Ubiquinone-8 + Succinate in the cytosol. fumarate reductase, no gene assigned.
- Fumarate + H2O ⇌ (S)-malate(2-) in the cytosol. Fumarase (EC 4.2.1.2), encoded by g.224181.CDS.1695.
- Citrate ⇌ cis-Aconitate + H2O in the cytosol. aconitase (half-reaction A, Citrate hydro-lyase) (EC 4.2.1.3), encoded by unknown gene and g.224181.CDS.157.
- Citrate → acetate + Oxaloacetate in the cytosol. Citrate Lyase (EC 4.1.3.6), encoded by g.224181.CDS.2028 or g.224181.CDS.2817.
- Citrate + CoA + H+ ⇌ Acetyl-CoA + H2O + Oxaloacetate in the cytosol. Oxaloacetate synthase, reversible, encoded by g.224181.CDS.401 or (g.224181.CDS.2102 or g.224181.CDS.2314).
- FADH2 + Ubiquinone-8 ⇌ FAD + Ubiquinol-8 in the cytosol. succinate dehyrdogenase, encoded by (g.224181.CDS.1239 and g.224181.CDS.1805) or g.224181.CDS.1925.